Citric acid cycle in Streptococcus pyogenes MGAS9429
Subsystem of AGORA 1.03 Streptococcus pyogenes MGAS9429, a genome-scale metabolic model of Streptococcus pyogenes MGAS9429. It holds 5 reactions and 2 genes.

reaction | equation | compartment | EC | gene rule | PMID
FRD2: fumarate reductase | Fumarate + Menaquinol 8 → Menaquinone 8 + Succinate | cytosol | - | - | -
FRD3: fumarate reductase | 2-Demethylmenaquinol 8 + Fumarate → 2-Demethylmenaquinone 8 + Succinate | cytosol | 1.3.99.1 | unknown gene | -
FRD7: fumarate reductase | Fumarate + Ubiquinol-8 → Ubiquinone-8 + Succinate | cytosol | - | - | -
ME1: malic enzyme (NAD) | (S)-malate(2-) + NAD+ → CO2 + NADH + pyruvate | cytosol | 1.1.1.38, 1.1.1.39 | g.1107.peg.1526 | -
OAACLi: ITP oxaloacetate carboxy lyase adding ITP phosphoenolpyruvate forming, irreversible | ITP(3-) + Oxaloacetate → CO2 + IDP(3-) + Phosphoenolpyruvate | cytosol | - | g.1107.peg.902 | -